One subsystem of 2014_11_19_rxns_removed (marichards/methanococcus), a genome-scale metabolic model of an organism or community that the file does not name: 4 reactions and 4 genes.
The model file names no subsystems; reactions are grouped by the subsystem or pathway that their identifiers have in BiGG, VMH, KEGG or MetaCyc, so a group may be only a fragment of its pathway.

1. 6-Carboxyhyxanoate:CoA ligase (AMP-forming), EC 6.2.1.14
   H + CoA + ATP + Pimelate => PPi + AMP + Pimeloyl-CoA  (cytosol)
   Genes: mmp1575

2. 6-Carboxyhexanoyl-CoA:L-alanine C-carboxyhexanoyltransferase, EC 2.3.1.47
   H + L-Alanine + Pimeloyl-CoA => CO2 + CoA + 8-Amino-7-oxononanoate  (cytosol)
   Genes: mmp1574

3. S-Adenosyl-L-methionine:8-amino-7-oxononanoate aminotransferase, EC 2.6.1.62
   S-Adenosyl-L-methionine + 8-Amino-7-oxononanoate <=> 7-8-Diaminononanoate + S-Adenosyl-4-methylthio-2-oxobutanoate  (cytosol)
   Genes: mmp0865

4. 7,8-Diaminononanoate:carbon-dioxide cyclo-ligase, EC 6.3.3.3
   CO2 + ATP + 7-8-Diaminononanoate => 3 H + Phosphate + ADP + Dethiobiotin  (cytosol)
   Genes: mmp1573

Subsystem: Biotin metabolism